SRR9275203.asm1 (Gibbons-Lab/2021_microbiome_course_data): Pyrimidine metabolism
Organism: an organism or community that the file does not name
5 reactions and 4 genes.
The model file names no subsystems; reactions are grouped by the subsystem or pathway that their identifiers have in BiGG, VMH, KEGG or MetaCyc, so a group may be only a fragment of its pathway.

- DCMP + H2O + H+ → DUMP + Ammonium in the cytosol. DCMP deaminase (EC 3.5.4.12), encoded by k141_38_257. Rhea 22924, 22925; KEGG R01663; MetaNetX MNXR97185.
- CTP + H2O + H+ → Ammonium + UTP in the cytosol. DCTP deaminase (EC 3.5.4.13), encoded by k141_66_43. Rhea 30335, 30336; KEGG R00568; MetaNetX MNXR97202.
- Reduced FMN + UTP → DUTP + FMN C17H19N4O9P + H2O in the cytosol. RNTR4_2, encoded by k141_67_15.
- H+ + IDP + Phosphoenolpyruvate → ITP + Pyruvate in the cytosol. Pyruvate kinase(5) (EC 2.7.1.40), encoded by k141_48_144. KEGG R00724; MetaNetX MNXR103374.
- CTP + Reduced FMN → DCTP + FMN C17H19N4O9P + H2O in the cytosol. RNTR3_2, encoded by k141_67_15.

Genes: k141_38_257, k141_66_43, k141_48_144, k141_67_15